Path2Models BMID000000140580: Ether lipid metabolism
Organism: Bacillus cereus (strain G9842)
2 reactions and 1 gene.
The model assigns no subsystems; reactions are grouped by the KEGG pathway of their KEGG reaction, so a group may be only a fragment of its pathway. Arrows are two-way because the pipeline did not curate directions.

1. Plasmenylethanolamine ethanolamine phosphohydrolase (MNXR17265_i), EC 3.1.4.3
   H(+) + phosphoethanolamine + 1-O-(alk-1-enyl)-2-O-acylglycerol <=> 1-(alk-1-enyl)-2-acyl-sn-glycero-3-phosphoethanolamine + H2O  (intracellular)
   Genes: BCG9842_B4629

2. R07384 (MNXR17268_i), EC 2.7.8.1
   H(+) + 1-(alk-1-enyl)-2-acyl-sn-glycero-3-phosphoethanolamine + CMP <=> 1-O-(alk-1-enyl)-2-O-acylglycerol + CDP-ethanolamine(1-)  (intracellular)
   Genes: BCG9842_B4629